Arabidopsis (sysbiolux/ISB705MetabolicNetworkModeling), a genome-scale metabolic model of Arabidopsis thaliana: subsystems with one or two reactions
The model file names no subsystems; reactions are grouped by the subsystem or pathway that their identifiers have in BiGG, VMH, KEGG or MetaCyc, so a group may be only a fragment of its pathway.

pyruvate fermentation to acetate and lactate I
- CoA + NAD+ + Pyruvate_p → Acetyl-CoA + CO2_p + NADH in the plastid. pyruvate dehydrogenase E1 component alpha subunit, chloroplast, encoded by EMB3003 [AT1G34430] or mtLPD1 [AT1G48030] or AT1G54220 or AT3G13930 or LPD1 [AT3G16950] or mtLPD2 [AT3G17240] or LTA3 [AT3G52200] or AT4G16155.
- CoA_m + NAD+ + Pyruvate_m → Acetyl-CoA + CO2_m + NADH in the mitochondrion. pyruvate dehydrogenase E1 component alpha subunit, mitochondrial, putative, encoded by PDH-E1 ALPHA [AT1G01090] or IAR4 [AT1G24180] or PDH-E1 BETA [AT1G30120] or EMB3003 [AT1G34430] or mtLPD1 [AT1G48030] or AT1G54220 or E1 ALPHA [AT1G59900] or AT2G34590 or AT3G13930 or LPD1 [AT3G16950] or mtLPD2 [AT3G17240] or LTA3 [AT3G52200] or AT4G16155 or MAB1 [AT5G50850].

Streptomycin biosynthesis
- dTDP-glucose ⇌ 4,6-Dideoxy-4-oxo-dTDP-D-glucose + H2O_c in the cytosol. NAD-dependent epimerase/dehydratase family protein, encoded by UXS5 [AT3G46440] or UXS1 [AT3G53520].
- 1D-myo-Inositol 3-phosphate + H2O_c → Orthophosphate_c + myo-Inositol in the cytosol. inositol-1(or 4)-monophosphatase, putative / inositol monophosphatase, putative / IMPase, putative, encoded by VTC4 [AT3G02870].

Synthesis and degradation of ketone bodies
- (S)-3-Hydroxy-3-methylglutaryl-CoA ⇌ Acetoacetate + Acetyl-CoA in the cytosol. hydroxymethylglutaryl-CoA lyase, putative / 3-hydroxy-3-methylglutarate-CoA lyase, putative / HMG-CoA lyase, putative, encoded by AT2G26800.
- (S)-3-Hydroxy-3-methylglutaryl-CoA + CoA_c ⇌ Acetoacetyl-CoA + Acetyl-CoA + H2O_c in the cytosol. hydroxymethylglutaryl-CoA synthase / HMG-CoA synthase / 3-hydroxy-3-methylglutaryl coenzyme A synthase, encoded by HMGS [AT4G11820].

4-hydroxyphenylacetate degradation
- 4-Hydroxy-2-oxo-heptanedioate → Pyruvate_c + Succinate semialdehyde in the cytosol. threonine aldolase family protein, encoded by THA2 [AT3G04520] or HPL1 [AT4G15440].

L-lysine biosynthesis I
- L-Aspartate 4-semialdehyde + Pyruvate_c → 2 H2O_c + L-2,3-Dihydrodipicolinate in the cytosol. dihydrodipicolinate synthase 2 (DHDPS2), encoded by DHDPS2 [AT2G45440].

superpathway of seleno-compound metabolism
- O-Acetyl-L-serine + Selenide → Acetate_c + Selenocysteine in the cytosol. pyridoxal-5'-phosphate-dependent enzyme, beta family protein, encoded by AT1G55880 or OASB [AT2G43750] or CS26 [AT3G03630] or CYSD1 [AT3G04940] or OASA2 [AT3G22460] or CYSC1 [AT3G61440] or DES1 [AT5G28030].

Primary bile acid biosynthesis
- 3alpha,7alpha,12alpha-Trihydroxy-5beta-24-oxocholestanoyl-CoA + CoA_c → Choloyl-CoA + Propanoyl-CoA in the cytosol. acetyl-CoA C-acyltransferase, putative / 3-ketoacyl-CoA thiolase, putative, encoded by PKT4 [AT1G04710] or PKT3 [AT2G33150] or KAT5 [AT5G48880].
- 3alpha,7alpha-Dihydroxy-5beta-24-oxocholestanoyl-CoA + CoA_c → Chenodeoxyglycocholoyl-CoA + Propanoyl-CoA in the cytosol. acetyl-CoA C-acyltransferase, putative / 3-ketoacyl-CoA thiolase, putative, encoded by PKT4 [AT1G04710] or PKT3 [AT2G33150] or KAT5 [AT5G48880].

Indole alkaloid biosynthesis
- Secologanin + Tryptamine → 3-alpha(S)-Strictosidine + H2O_c in the cytosol. strictosidine synthase family protein, encoded by AT1G74010 or SS2 [AT1G74020].
- H2O_c + Polyneuridine aldehyde → 16-Epivellosimine + CO2_c + Methanol in the cytosol. hydrolase, alpha/beta fold family protein, encoded by ACL [AT2G23600] or MES3 [AT2G23610] or MES9 [AT4G37150] or MES5 [AT5G10300].

Stilbenoid, diarylheptanoid and gingerol biosynthesis
- 3,4',5-Trihydroxystilbene → 3,3',4'5-Tetrahydroxystilbene in the cytosol. cytochrome P450, putative, encoded by CYP78A8 [AT1G01190] or CYP86A4 [AT1G01600] or CYP77B1 [AT1G11600] or CYP71A18 [AT1G11610] or CYP71B28 [AT1G13090] or CYP71B29 [AT1G13100] or CYP78A5 [AT1G13710] or CYP71A12 [AT2G30750] or CYP71A13 [AT2G30770] or LYC [AT3G10230] or CYP90D1 [AT3G13730] or CYP71B16 [AT3G26150] or CYP71B17 [AT3G26160] or CYP71B19 [AT3G26170] or CYP71B21 [AT3G26190] or CYP71B22 [AT3G26200] or CYP71B23 [AT3G26210] or CYP71B3 [AT3G26220] or CYP71B24 [AT3G26230] or CYP71B25 [AT3G26270] or CYP71B4 [AT3G26280] or CYP71B26 [AT3G26290] or CYP71B34 [AT3G26300] or CYP71B35 [AT3G26310] or CYP71B36 [AT3G26320] or PAD3 [AT3G26830] or BR6OX2 [AT3G30180] or CYP71B38 [AT3G44250] or BT2 [AT3G48360] or CYP76G1 [AT3G52970] or CYP71B5 [AT3G53280] or CYP71B30P [AT3G53290] or CYP71B31 [AT3G53300] or CYP94D2 [AT3G56630] or DES-1-LIKE [AT4G04930] or CYP71A19 [AT4G13290] or CYP71A20 [AT4G13310] or CYP705A2 [AT4G15350] or CYP705A3 [AT4G15360] or CYP82C4 [AT4G31940] or FAH1 [AT4G36220] or ROT3 [AT4G36380] or CYP81H1 [AT4G37310] or CYP81D5 [AT4G37320] or CYP81D4 [AT4G37330] or CYP81D3 [AT4G37340] or CYP81D2 [AT4G37360] or CYP81D8 [AT4G37370] or CYP81F3 [AT4G37400] or CYP81F4 [AT4G37410] or CYP91A2 [AT4G37430] or CYP84A4 [AT5G04330] or CYP77A9 [AT5G04630] or CYP77A4 [AT5G04660] or CPD [AT5G05690] or CYP78A7 [AT5G09970] or CYP86B1 [AT5G23190] or CYP71A15 [AT5G24950] or CYP71A14 [AT5G24960] or CYP71B11 [AT5G25120] or CYP71B12 [AT5G25130] or CYP71B13 [AT5G25140] or CYP71B14 [AT5G25180] or CYP81D1 [AT5G36220] or BR6OX1 [AT5G38970] or CYP71A16 [AT5G42590] or CYP96A4 [AT5G52320] or LUT2 [AT5G57030] or CYP81F2 [AT5G57220] or CYP71B10 [AT5G57260] or CYP86A1 [AT5G58860].

lactose degradation II
- 3-Ketolactose + H2O_c ⇌ 3-Keto-beta-D-galactose + beta-D-Glucose in the cytosol. glycosyl hydrolase family 35 protein, encoded by BGAL2 [AT3G52840] or AT3G54440.

polymethylated kaempferol biosynthesis
- Kaempferol + S-Adenosyl-L-methionine → 3-Methoxyapigenin + S-Adenosyl-L-homocysteine in the cytosol. O-methyltransferase 1, encoded by OMT1 [AT5G54160].

Ethylbenzene degradation
- 1-Phenylethanol → Acetophenone + 2 H+_c + 2 e- in the cytosol. ketose-bisphosphate aldolase class-II family protein, encoded by AT1G18270 or AT3G03330 or IBR1 [AT4G05530].
- Benzoyl acetyl-CoA + CoA_c → Acetyl-CoA + S-Benzoate coenzyme A in the cytosol. branched chain alpha-keto acid dehydrogenase E2 subunit (din3), encoded by PKT4 [AT1G04710] or PKT3 [AT2G33150] or KAT5 [AT5G48880].

rubber biosynthesis
- Isopentenyl diphosphate + trans,trans-Farnesyl diphosphate ⇌ Pyrophosphate_c + trans,trans,cis-Geranylgeranyl diphosphate in the cytosol. dehydrodolichyl diphosphate synthase / DEDOL-PP synthase (DPS), encoded by SPS2 [AT1G17050] or ABC4 [AT1G60600] or SPS1 [AT1G78510] or CPT [AT2G23410] or COS1 [AT2G44050] or COX10 [AT2G44520] or cPT4 [AT5G58770].

anaerobic aromatic compound degradation (Thauera aromatica)
- 6-Oxo-2-hydroxycyclohexane-1-carboxyl-CoA + H2O_c → 3-Hydroxypimeloyl-CoA in the cytosol. acyl-CoA thioesterase family protein, encoded by FATB [AT1G08510] or FaTA [AT3G25110] or AT4G00520.

unsaturated, even numbered fatty acid beta-oxidation
- Crotonoyl-CoA + H2O_c → 3-Hydroxybutanoyl-CoA in the cytosol. enoyl-CoA hydratase/isomerase family protein, encoded by MFP2 [AT3G06860] or ECHIA [AT4G16210] or AT4G16800 or AIM1 [AT4G29010].

Glycosphingolipid biosynthesis - ganglio series
- GM1 + H2O_c → GM2 + Galactose in the cytosol. glycosyl hydrolase family 35 protein, encoded by BGAL2 [AT3G52840] or AT3G54440.
- GM2 + H2O_c → GM3 + N-Acetyl-D-galactosamine in the cytosol. glycosyl hydrolase family 20 protein, encoded by HEXO2 [AT1G05590] or HEXO1 [AT3G55260].

superpathway of ergosterol biosynthesis I
- H+_c + NADPH + 2 trans,trans-Farnesyl diphosphate → NADP+ + 2 Pyrophosphate_c + Squalene in the cytosol. farnesyl-diphosphate farnesyltransferase 1 / squalene synthase 1 (SQS1), encoded by SQS1 [AT4G34640] or SQS2 [AT4G34650].

Caprolactam degradation
- H2O_c + N-Cyclohexylformamide → Cyclohexylamine + Formate in the cytosol. IAA-amino acid hydrolase 1 (ILR1), encoded by ILR1 [AT3G02875] or ATCES1 [AT4G22330] or ILL1 [AT5G56650].

(aminomethyl)phosphonate degradation
- H2O_c + Pyrophosphate_c → 2 Orthophosphate_c in the cytosol. Pyrophosphate phosphohydrolase, encoded by PPa1 [AT1G01050] or AVP1 [AT1G15690] or PPa2 [AT2G18230] or PPa3 [AT2G46860] or PPa4 [AT3G53620] or PPa5 [AT4G01480].

Carbon fixation pathways in prokaryotes
- FAD + Succinate_c ⇌ FADH2 + Fumarate in the cytosol. succinate dehydrogenase, no gene assigned.
- FAD + Succinate_m ⇌ FADH2 + Fumarate in the mitochondrion. succinate dehydrogenase, no gene assigned.

Styrene degradation
- 2 H2O_c + Phenylacetonitrile → NH3_c + Phenylacetic acid in the cytosol. NIT2 (NITRILASE 2), encoded by NIT2 [AT3G44300] or NIT3 [AT3G44320] or NIT4 [AT5G22300].